Chloroalkane and chloroalkene degradation in Lacticaseibacillus paracasei ATCC 334
Subsystem of Lactobacillus casei ATCC 334 (Tjmoutinho/Lactobacillus), a genome-scale metabolic model of Lacticaseibacillus paracasei ATCC 334. It holds 3 reactions and 3 genes.
The model file names no subsystems; reactions are grouped by the subsystem or pathway that their identifiers have in BiGG, VMH, KEGG or MetaCyc, so a group may be only a fragment of its pathway.

reaction | equation | compartment | EC | gene rule | PMID
trans-3-Chloro-2-propene-1-ol:NAD+ oxidoreductase | NAD + trans-3-Chloro-2-propene-1-ol <=> NADH + H+ + 3-Chloroallyl aldehyde | cytosol | 1.1.1.1 | 321967_._11_._peg_._2184 or 321967_._11_._peg_._777 | -
cis-3-Chloro-2-propene-1-ol:NAD+ oxidoreductase | NAD + cis-3-Chloro-2-propene-1-ol <=> NADH + H+ + cis-3-Chloroallyl aldehyde | cytosol | 1.1.1.1 | 321967_._11_._peg_._2184 or 321967_._11_._peg_._777 | -
dichloromethane chloride-lyase (adding H2O; chloride-hydrolysing; formaldehyde-forming) | H2O + Dichloromethane <=> Formaldehyde + 2 H+ + 2 Cl- | cytosol | 4.5.1.3 | 321967_._11_._peg_._869 | -